AGORA2 Lactobacillus reuteri I49: Pentose and glucuronate interconversions
Organism: Lactobacillus reuteri I49
4 reactions and 6 genes.
Reactions are grouped by the subsystem they have in other AGORA2 strains.

- L-arabinitol + NADP+ <-> L-arabinose + H+ + NADPH in the cytoplasm. L-arabinitol:NADP oxidoreductase (EC 1.1.1.21), encoded by Lactobacillus_reuteri_I49__.RAST.CDS.199 or Lactobacillus_reuteri_I49__.RAST.CDS.1684 or Lactobacillus_reuteri_I49__.RAST.CDS.1410. MetaNetX MNXR757.
- L-arabinose <-> L-Ribulose in the cytoplasm. L-arabinose isomerase (EC 5.3.1.4), encoded by Lactobacillus_reuteri_I49__.RAST.CDS.197. MetaNetX MNXR5440.
- H+ + (R)-lactaldehyde + NADPH <-> (R)-propane-1,2-diol + NADP+ in the cytoplasm. Lacaldehyde reductase (R-propane-1,2-diol forming), NADPH (EC 1.1.1.21), encoded by Lactobacillus_reuteri_I49__.RAST.CDS.1358. MetaNetX MNXR15079.
- L-Ribulose 5-phosphate <-> D-xylulose 5-phosphate(2-) in the cytoplasm. L-ribulose-phosphate 4-epimerase (EC 5.1.3.4), encoded by Lactobacillus_reuteri_I49__.RAST.CDS.196. MetaNetX MNXR4588.

Genes: Lactobacillus_reuteri_I49__.RAST.CDS.199, Lactobacillus_reuteri_I49__.RAST.CDS.1684, Lactobacillus_reuteri_I49__.RAST.CDS.1410, Lactobacillus_reuteri_I49__.RAST.CDS.197, Lactobacillus_reuteri_I49__.RAST.CDS.1358, Lactobacillus_reuteri_I49__.RAST.CDS.196